AGORA2 Escherichia coli EC4421: genome-scale metabolic model of Escherichia coli EC4421 (version 2.01)
AGORA2 reconstructs the metabolism of human-associated microbes: drafts from KBase/ModelSEED refined with the DEMETER pipeline (Heinken et al. 2023, PMID 36658342).

The model has 3583 reactions, 3131 metabolites and 1382 genes. Metabolites by compartment: cytosol 2021, extracellular space 555, periplasm 555.

Subsystems (reactions, genes):
- Transport, periplasmatic: 1140, 0
- Exchange/demand reaction: 575, 117
- Glycerophospholipid metabolism: 205, 77
- Drug metabolism: 184, 4
- Fatty acid synthesis: 132, 13
- Nucleotide interconversion: 86, 73
- Arginine and proline metabolism: 45, 73
- Cell wall biosynthesis: 39, 37
- Reactions with no subsystem: 39, 21
- Glycolysis/gluconeogenesis: 38, 62
- Xenobiotics metabolism: 37, 40
- Pyruvate metabolism: 35, 69
- Phenylalanine metabolism: 33, 36
- Fructose and mannose metabolism: 33, 57
- Valine, leucine, and isoleucine metabolism: 32, 35
- Methionine and cysteine metabolism: 30, 42
- Lipopolysaccharide biosynthesis: 30, 32
- Folate metabolism: 29, 32
- Ubiquinone and other terpenoid-quinone biosynthesis: 28, 18
- Pentose phosphate pathway: 27, 36
- Pentose and glucuronate interconversions: 27, 44
- Starch and sucrose metabolism: 27, 28
- Citric acid cycle: 24, 36
- Flavonoid, isoflavonoid, and polyphenol metabolism: 24, 21
- Pyrimidine synthesis: 23, 22
- Lysine metabolism: 21, 22
- Fatty acid oxidation: 21, 21
- Vitamin B12 metabolism: 21, 16
- Glycine, serine, alanine, and threonine metabolism: 21, 32
- NAD metabolism: 20, 26
- Terpenoid backbone biosynthesis: 20, 17
- Biotin metabolism: 19, 13
- Propanoate metabolism: 18, 32
- Tryptophan metabolism: 18, 25
- Aminosugar metabolism: 18, 29
- Peptide metabolism: 18, 11
- Purine catabolism: 17, 26
- Histidine metabolism: 17, 21
- Pyrimidine catabolism: 16, 18
- Glyoxylate and dicarboxylate metabolism: 16, 34
- Miscellaneous: 16, 31
- Vitamin B6 metabolism: 15, 21
- Vitamin B2 metabolism: 15, 20
- Thiamine metabolism: 15, 22
- Galactose metabolism: 15, 21
- Alanine and aspartate metabolism: 14, 19
- CoA synthesis: 13, 12
- Purine synthesis: 13, 13
- Sphingolipid metabolism: 13, 8
- Glutathione metabolism: 12, 24
- Glutamate metabolism: 12, 20
- Sulfur metabolism: 12, 21
- Inositol phosphate metabolism: 11, 10
- Tyrosine metabolism: 9, 15
- Urea cycle: 9, 19
- Heme synthesis: 9, 11
- Ascorbate and aldarate metabolism: 8, 13
- Butanoate metabolism: 8, 7
- Beta-alanine metabolism: 8, 18
- N-glycan degradation: 8, 9
- Nitrogen metabolism: 7, 6
- Bile acid metabolism: 6, 2
- Plant polysaccharide degradation: 6, 5
- Nucleotide sugar metabolism: 6, 10
- Others: 6, 8
- Methane metabolism: 5, 6
- Cholesterol metabolism: 5, 6
- O-glycan degradation: 5, 3
- Naphthalene degradation: 5, 3
- Unassigned: 5, 8
- Aminobenzoate degradation: 4, 7
- Nucleotide salvage pathway: 4, 6
- Phenylpropanoid biosynthesis: 4, 2
- Squalene and cholesterol synthesis: 4, 7
- Geraniol degradation: 4, 8
- Vitamin A metabolism: 4, 9
- Fluorobenzoate degradation: 3, 1
- Benzoate degradation: 3, 2
- Tetrahydrobiopterin metabolism: 3, 2
- Primary amine metabolism: 3, 4
- Fatty acid biosynthesis: 3, 2
- Taurine and hypotaurine metabolism: 3, 7
- ROS detoxification: 3, 12
- Polycyclic aromatic hydrocarbon degradation: 2, 1
- Zeatin biosynthesis: 2, 2
- Toluene degradation: 2, 3
- Atrazine degradation: 2, 2
- Oxidative phosphorylation: 2, 3
- Steroid metabolism: 2, 4
- Biosynthesis of siderophore group nonribosomal peptides: 2, 3
- Polyketide sugar unit biosynthesis: 2, 3
- Diterpenoid biosynthesis: 2, 1
- tRNA Charging: 2, 3
- Bile acid synthesis: 2, 7
- Histone phosphorylation: 2, 5
- Limonene and pinene degradation: 2, 2
- CoA catabolism: 2, 3
- Isoquinoline alkaloid biosynthesis: 2, 3
- Selenoamino acid metabolism: 2, 4
- Carbon fixation pathways in prokaryotes: 1, 4
- Glycine, serine and threonine metabolism: 1, 1
- Transport, extracellular: 1, 0
- C5-branched dibasic acid metabolism: 1, 2
- Nicotine degradation: 1, 1
- Heparan sulfate degradation: 1, 2
- Glycosphingolipid metabolism: 1, 2
- Arachidonic acid metabolism: 1, 2
- D-Arginine and D-ornithine metabolism: 1, 2
- Cyanoamino acid metabolism: 1, 2
- Lipoate metabolism: 1, 1
- Carbon fixation in photosynthetic organisms: 1, 1